# Fatty acid degradation - Enterobacter hormaechei subsp. hoffmannii ECNIH3
KEGG pathway ecla00071
Organism: Enterobacter hormaechei subsp. hoffmannii ECNIH3 (Prokaryotes > Bacteria > Enterobacteria > Enterobacter)
Derived from the reference map by orthology, which does not show that the pathway is active here.
Class: Metabolism > Lipid metabolism

## beta-Oxidation (module M00087, complete in this genome)
1. Palmitoyl-CoA => trans-Hexadec-2-enoyl-CoA. Palmitoyl-CoA + FAD <=> trans-Hexadec-2-enoyl-CoA + FADH2 (R01279, EC 1.3.99.-). Catalysed by acyl-CoA dehydrogenase: fadE (ECNIH3_04335).
2. trans-Hexadec-2-enoyl-CoA <=> (S)-3-Hydroxyhexadecanoyl-CoA. (S)-3-Hydroxyhexadecanoyl-CoA <=> trans-Hexadec-2-enoyl-CoA + H2O (R04738, EC 4.2.1.17). Catalysed by enoyl-CoA hydratase: ECNIH3_10090; 3-hydroxyacyl-CoA dehydrogenase / enoyl-CoA hydratase / 3-hydroxybutyryl-CoA epimerase: fadJ (ECNIH3_15300); 3-hydroxyacyl-CoA dehydrogenase / enoyl-CoA hydratase / 3-hydroxybutyryl-CoA epimerase / enoyl-CoA isomerase: fadB (ECNIH3_21110).
3. (S)-3-Hydroxyhexadecanoyl-CoA <=> 3-Oxopalmitoyl-CoA. (S)-3-Hydroxyhexadecanoyl-CoA + NAD+ <=> 3-Oxopalmitoyl-CoA + NADH + H+ (R04737, EC 1.1.1.35). Catalysed by 3-hydroxyacyl-CoA dehydrogenase / enoyl-CoA hydratase / 3-hydroxybutyryl-CoA epimerase: fadJ; 3-hydroxyacyl-CoA dehydrogenase / enoyl-CoA hydratase / 3-hydroxybutyryl-CoA epimerase / enoyl-CoA isomerase: fadB.
4. 3-Oxopalmitoyl-CoA <=> Tetradecanoyl-CoA + Acetyl-CoA. Tetradecanoyl-CoA + Acetyl-CoA <=> CoA + 3-Oxopalmitoyl-CoA (R03991, EC 2.3.1.16). Catalysed by acetyl-CoA acyltransferase: fadI (ECNIH3_15305), fadA (ECNIH3_21115).
5. Tetradecanoyl-CoA => trans-Tetradec-2-enoyl-CoA. Tetradecanoyl-CoA + FAD <=> trans-Tetradec-2-enoyl-CoA + FADH2 (R03990, EC 1.3.99.-). Catalysed by acyl-CoA dehydrogenase: fadE.
6. trans-Tetradec-2-enoyl-CoA <=> (S)-3-Hydroxytetradecanoyl-CoA. (S)-3-Hydroxytetradecanoyl-CoA <=> trans-Tetradec-2-enoyl-CoA + H2O (R04740, EC 4.2.1.17). Catalysed by enoyl-CoA hydratase: ECNIH3_10090; 3-hydroxyacyl-CoA dehydrogenase / enoyl-CoA hydratase / 3-hydroxybutyryl-CoA epimerase: fadJ; 3-hydroxyacyl-CoA dehydrogenase / enoyl-CoA hydratase / 3-hydroxybutyryl-CoA epimerase / enoyl-CoA isomerase: fadB.
7. (S)-3-Hydroxytetradecanoyl-CoA <=> 3-Oxotetradecanoyl-CoA. (S)-3-Hydroxytetradecanoyl-CoA + NAD+ <=> 3-Oxotetradecanoyl-CoA + NADH (R04739, EC 1.1.1.35). Catalysed by 3-hydroxyacyl-CoA dehydrogenase / enoyl-CoA hydratase / 3-hydroxybutyryl-CoA epimerase: fadJ; 3-hydroxyacyl-CoA dehydrogenase / enoyl-CoA hydratase / 3-hydroxybutyryl-CoA epimerase / enoyl-CoA isomerase: fadB.
8. 3-Oxotetradecanoyl-CoA <=> Lauroyl-CoA + Acetyl-CoA. Lauroyl-CoA + Acetyl-CoA <=> CoA + 3-Oxotetradecanoyl-CoA (R03858, EC 2.3.1.16). Catalysed by acetyl-CoA acyltransferase: fadI, fadA.
9. Lauroyl-CoA => 2-trans-Dodecenoyl-CoA. Lauroyl-CoA + FAD <=> 2-trans-Dodecenoyl-CoA + FADH2 (R03857, EC 1.3.99.-). Catalysed by acyl-CoA dehydrogenase: fadE.
10. 2-trans-Dodecenoyl-CoA <=> (S)-3-Hydroxydodecanoyl-CoA. (S)-3-Hydroxydodecanoyl-CoA <=> 2-trans-Dodecenoyl-CoA + H2O (R04170, EC 4.2.1.17). Catalysed by enoyl-CoA hydratase: ECNIH3_10090; 3-hydroxyacyl-CoA dehydrogenase / enoyl-CoA hydratase / 3-hydroxybutyryl-CoA epimerase: fadJ; 3-hydroxyacyl-CoA dehydrogenase / enoyl-CoA hydratase / 3-hydroxybutyryl-CoA epimerase / enoyl-CoA isomerase: fadB.
11. (S)-3-Hydroxydodecanoyl-CoA <=> 3-Oxododecanoyl-CoA. (S)-3-Hydroxydodecanoyl-CoA + NAD+ <=> 3-Oxododecanoyl-CoA + NADH + H+ (R04741, EC 1.1.1.35). Catalysed by 3-hydroxyacyl-CoA dehydrogenase / enoyl-CoA hydratase / 3-hydroxybutyryl-CoA epimerase: fadJ; 3-hydroxyacyl-CoA dehydrogenase / enoyl-CoA hydratase / 3-hydroxybutyryl-CoA epimerase / enoyl-CoA isomerase: fadB.
12. 3-Oxododecanoyl-CoA <=> Decanoyl-CoA + Acetyl-CoA. Decanoyl-CoA + Acetyl-CoA <=> CoA + 3-Oxododecanoyl-CoA (R04742, EC 2.3.1.16). Catalysed by acetyl-CoA acyltransferase: fadI, fadA.
13. Decanoyl-CoA => trans-Dec-2-enoyl-CoA. Decanoyl-CoA + FAD <=> trans-Dec-2-enoyl-CoA + FADH2 (R04754, EC 1.3.99.-). Catalysed by acyl-CoA dehydrogenase: fadE.
14. trans-Dec-2-enoyl-CoA <=> (S)-Hydroxydecanoyl-CoA. (S)-Hydroxydecanoyl-CoA <=> trans-Dec-2-enoyl-CoA + H2O (R04744, EC 4.2.1.17). Catalysed by enoyl-CoA hydratase: ECNIH3_10090; 3-hydroxyacyl-CoA dehydrogenase / enoyl-CoA hydratase / 3-hydroxybutyryl-CoA epimerase: fadJ; 3-hydroxyacyl-CoA dehydrogenase / enoyl-CoA hydratase / 3-hydroxybutyryl-CoA epimerase / enoyl-CoA isomerase: fadB.
15. (S)-Hydroxydecanoyl-CoA <=> 3-Oxodecanoyl-CoA. Reaction R04743. No gene is listed for this step.
16. 3-Oxodecanoyl-CoA <=> Octanoyl-CoA + Acetyl-CoA. Octanoyl-CoA + Acetyl-CoA <=> CoA + 3-Oxodecanoyl-CoA (R03778, EC 2.3.1.16). Catalysed by acetyl-CoA acyltransferase: fadI, fadA.
17. Octanoyl-CoA => trans-Oct-2-enoyl-CoA. Octanoyl-CoA + FAD <=> trans-Oct-2-enoyl-CoA + FADH2 (R03777, EC 1.3.99.-). Catalysed by acyl-CoA dehydrogenase: fadE.
18. trans-Oct-2-enoyl-CoA <=> (S)-3-Hydroxyoctanoyl-CoA. (S)-3-Hydroxyoctanoyl-CoA <=> trans-Oct-2-enoyl-CoA + H2O (R04746, EC 4.2.1.17). Catalysed by enoyl-CoA hydratase: ECNIH3_10090; 3-hydroxyacyl-CoA dehydrogenase / enoyl-CoA hydratase / 3-hydroxybutyryl-CoA epimerase: fadJ; 3-hydroxyacyl-CoA dehydrogenase / enoyl-CoA hydratase / 3-hydroxybutyryl-CoA epimerase / enoyl-CoA isomerase: fadB.
19. (S)-3-Hydroxyoctanoyl-CoA <=> 3-Oxooctanoyl-CoA. (S)-3-Hydroxyoctanoyl-CoA + NAD+ <=> 3-Oxooctanoyl-CoA + NADH + H+ (R04745, EC 1.1.1.35). Catalysed by 3-hydroxyacyl-CoA dehydrogenase / enoyl-CoA hydratase / 3-hydroxybutyryl-CoA epimerase: fadJ; 3-hydroxyacyl-CoA dehydrogenase / enoyl-CoA hydratase / 3-hydroxybutyryl-CoA epimerase / enoyl-CoA isomerase: fadB.
20. 3-Oxooctanoyl-CoA <=> Hexanoyl-CoA + Acetyl-CoA. Hexanoyl-CoA + Acetyl-CoA <=> CoA + 3-Oxooctanoyl-CoA (R04747, EC 2.3.1.16). Catalysed by acetyl-CoA acyltransferase: fadI, fadA.
21. Hexanoyl-CoA => trans-Hex-2-enoyl-CoA. Hexanoyl-CoA + FAD <=> trans-Hex-2-enoyl-CoA + FADH2 (R04751, EC 1.3.99.-). Catalysed by acyl-CoA dehydrogenase: fadE.
22. trans-Hex-2-enoyl-CoA <=> (S)-Hydroxyhexanoyl-CoA. (S)-Hydroxyhexanoyl-CoA <=> trans-Hex-2-enoyl-CoA + H2O (R04749, EC 4.2.1.17). Catalysed by enoyl-CoA hydratase: ECNIH3_10090; 3-hydroxyacyl-CoA dehydrogenase / enoyl-CoA hydratase / 3-hydroxybutyryl-CoA epimerase: fadJ; 3-hydroxyacyl-CoA dehydrogenase / enoyl-CoA hydratase / 3-hydroxybutyryl-CoA epimerase / enoyl-CoA isomerase: fadB.
23. (S)-Hydroxyhexanoyl-CoA <=> 3-Oxohexanoyl-CoA. (S)-Hydroxyhexanoyl-CoA + NAD+ <=> 3-Oxohexanoyl-CoA + NADH + H+ (R04748, EC 1.1.1.35). Catalysed by 3-hydroxyacyl-CoA dehydrogenase / enoyl-CoA hydratase / 3-hydroxybutyryl-CoA epimerase: fadJ; 3-hydroxyacyl-CoA dehydrogenase / enoyl-CoA hydratase / 3-hydroxybutyryl-CoA epimerase / enoyl-CoA isomerase: fadB.
24. 3-Oxohexanoyl-CoA <=> Butanoyl-CoA + Acetyl-CoA. Acetyl-CoA + Butanoyl-CoA <=> CoA + 3-Oxohexanoyl-CoA (R01177, EC 2.3.1.16, 2.3.1.9). Catalysed by acetyl-CoA C-acetyltransferase: ECNIH3_17470; acetyl-CoA acyltransferase: fadI, fadA.
25. Butanoyl-CoA => Crotonoyl-CoA. Butanoyl-CoA + FAD <=> FADH2 + Crotonoyl-CoA (R01175, EC 1.3.99.-). Catalysed by acyl-CoA dehydrogenase: fadE.
26. Crotonoyl-CoA <=> (S)-3-Hydroxybutanoyl-CoA. (S)-3-Hydroxybutanoyl-CoA <=> Crotonoyl-CoA + H2O (R03026, EC 4.2.1.17). Catalysed by enoyl-CoA hydratase: ECNIH3_10090; 3-hydroxyacyl-CoA dehydrogenase / enoyl-CoA hydratase / 3-hydroxybutyryl-CoA epimerase: fadJ; 3-hydroxyacyl-CoA dehydrogenase / enoyl-CoA hydratase / 3-hydroxybutyryl-CoA epimerase / enoyl-CoA isomerase: fadB.
27. (S)-3-Hydroxybutanoyl-CoA <=> Acetoacetyl-CoA. (S)-3-Hydroxybutanoyl-CoA + NAD+ <=> Acetoacetyl-CoA + NADH + H+ (R01975, EC 1.1.1.35). Catalysed by 3-hydroxyacyl-CoA dehydrogenase / enoyl-CoA hydratase / 3-hydroxybutyryl-CoA epimerase: fadJ; 3-hydroxyacyl-CoA dehydrogenase / enoyl-CoA hydratase / 3-hydroxybutyryl-CoA epimerase / enoyl-CoA isomerase: fadB.
28. Acetoacetyl-CoA <=> Acetyl-CoA. 2 Acetyl-CoA <=> CoA + Acetoacetyl-CoA (R00238, EC 2.3.1.16, 2.3.1.9). Catalysed by acetyl-CoA C-acetyltransferase: ECNIH3_17470; acetyl-CoA acyltransferase: fadI, fadA.

## Further reactions
Hexadecanoic acid <=> Palmitoyl-CoA. ATP + Hexadecanoic acid + CoA <=> AMP + Palmitoyl-CoA + Diphosphate (R01280, EC 6.2.1.3). Catalysed by long-chain-fatty-acid---CoA ligase: ECNIH3_12715.
(S)-3-Hydroxybutanoyl-CoA <=> (R)-3-Hydroxybutanoyl-CoA (R03276, EC 5.1.2.3). Catalysed by 3-hydroxyacyl-CoA dehydrogenase / enoyl-CoA hydratase / 3-hydroxybutyryl-CoA epimerase: fadJ; 3-hydroxyacyl-CoA dehydrogenase / enoyl-CoA hydratase / 3-hydroxybutyryl-CoA epimerase / enoyl-CoA isomerase: fadB.
Acyl-carrier protein + Long-chain fatty acid <=> Long-chain acyl-[acyl-carrier protein]. ATP + Long-chain fatty acid + Acyl-carrier protein <=> AMP + Diphosphate + Long-chain acyl-[acyl-carrier protein] (R01406, EC 6.2.1.20). Catalysed by acyl-[acyl-carrier-protein]-phospholipid O-acyltransferase / long-chain-fatty-acid--[acyl-carrier-protein] ligase: ECNIH3_17360.
cis,cis-3,6-Dodecadienoyl-CoA <=> trans,cis-Lauro-2,6-dienoyl-CoA (R04756, EC 5.3.3.8). Catalysed by 3-hydroxyacyl-CoA dehydrogenase / enoyl-CoA hydratase / 3-hydroxybutyryl-CoA epimerase / enoyl-CoA isomerase: fadB.
Primary alcohol <=> Aldehyde. Primary alcohol + NAD+ <=> Aldehyde + NADH + H+ (R00623, EC 1.1.1.1). Catalysed by S-(hydroxymethyl)glutathione dehydrogenase / alcohol dehydrogenase: ECNIH3_10350, ECNIH3_18400; acetaldehyde dehydrogenase / alcohol dehydrogenase: ECNIH3_11970; alcohol dehydrogenase, propanol-preferring: adhP (ECNIH3_10985); alcohol dehydrogenase: ECNIH3_21705.
Oxidized rubredoxin => Reduced rubredoxin. 2 Reduced rubredoxin + NAD+ + H+ <=> 2 Oxidized rubredoxin + NADH (R02000, EC 1.18.1.3). Catalysed by 3-phenylpropionate/trans-cinnamate dioxygenase ferredoxin reductase component: ECNIH3_17980.

## Modules complete in this genome
beta-Oxidation, acyl-CoA synthesis (M00086)
beta-Oxidation (M00087)
